One subsystem of KBase model GCF_000021485.1, a genome-scale metabolic model of Acidithiobacillus ferrooxidans ATCC 23270: 8 reactions and 6 genes.
The model file names no subsystems; reactions are grouped by the subsystem or pathway that their identifiers have in BiGG, VMH, KEGG or MetaCyc, so a group may be only a fragment of its pathway.

reaction | equation | compartment | EC | gene rule | PMID
ATP:NAD+ 2'-phosphotransferase | ATP + NAD <-> NADP + ADP + H+ | cytosol | 2.7.1.23 | AFE_RS02130 | -
L-aspartate:oxygen oxidoreductase | O2 + L-Aspartate -> H2O2 + H+ + Iminoaspartate | cytosol | 1.4.3.16 | nadB | -
glycerone phosphate:iminosuccinate alkyltransferase (cyclizing) | Glycerone-phosphate + Iminoaspartate -> 2 H2O + Phosphate + Quinolinate | cytosol | 2.5.1.72 | nadA | -
Nicotinate-nucleotide:pyrophosphate phosphoribosyltransferase (carboxylating) | H+ + PRPP + Quinolinate -> CO2 + PPi + Nicotinate ribonucleotide | cytosol | 2.4.2.19 | nadC | -
ATP:nicotinamide-nucleotide adenylyltransferase | ATP + Nicotinate ribonucleotide <-> PPi + Deamido-NAD | cytosol | 2.7.7.1, 2.7.7.18 | nadD | -
Deamido-NAD+:L-glutamine amido-ligase (AMP-forming) | H2O + ATP + L-Glutamine + Deamido-NAD -> NAD + PPi + AMP + L-Glutamate + 2 H+ | cytosol | 6.3.5.1 | AFE_RS02020 | -
deamido-NAD+:ammonia ligase (AMP-forming) | ATP + NH3 + Deamido-NAD -> NAD + PPi + AMP + 2 H+ | cytosol | 6.3.1.5, 6.3.5.1 | AFE_RS02020 | -
Nicotinate D-ribonucleotide:diphosphate phosphoribosyltransferase | PRPP + Niacin -> PPi + Nicotinate ribonucleotide | cytosol | 2.4.2.11 | - | -

Genes: nadA, AFE_RS02020, nadC, nadD, AFE_RS02130, nadB

Subsystem: Nicotinate and nicotinamide metabolism